One subsystem of AGORA2 Helicobacter bilis ATCC 43879, a genome-scale metabolic model of Helicobacter bilis ATCC 43879, version 2.01: 4 reactions and 1 gene.
Reactions are grouped by the subsystem they have in other AGORA2 strains.

- Chloramphenicol + H+ + NADPH <=> H2O + NADP+ + Nitrosochloramphenicol in the cytoplasm. Chloramphenicol Microbiota nitroreduction, encoded by 613026.4.69.peg.
- 4 H+ [cytoplasm] + 0.5 O2 [cytoplasm] + Ubiquinol-8 [cytoplasm] => H2O [cytoplasm] + 4 H+ [periplasm] + Ubiquinone-8 [cytoplasm]. Cytochrome Cbb3 oxidase (Ubiquinol), periplasmatic, no gene assigned.
- Clonazepam + 3 H+ + 3 NADPH <=> 7-Aminoclonazepam + 2 H2O + 3 NADP+ in the cytoplasm. Clonazepam Microbiota nitroreduction, encoded by 613026.4.69.peg.
- 3 H+ + 3 NADPH + Nitrazepam, Benzalin, Neozepam <=> 7-Amino Nitrozepam + 2 H2O + 3 NADP+ in the cytoplasm. Nitrazepam Microbiota nitroreduction, encoded by 613026.4.69.peg.

Subsystem: Drug metabolism